CD196HemeSink (qBioTurin/EpiCell_CDifficile): CoA synthesis
Organism: Clostridioides difficile CD196
10 reactions and 9 genes.

- Coenzyme A + apoprotein => proton + acyl carrier protein + adenosine 3',5'-bismonophosphate(4-) in the cytosol. acyl-carrier protein synthase (EC 2.7.8.7), encoded by 645462.11.peg.3468.
- Water + 3-methyl-2-oxobutanoate + 5,10-Methylenetetrahydrofolate => 5,6,7,8-Tetrahydrofolate + 2-Dehydropantoate in the cytosol. 3-methyl-2-oxobutanoate hydroxymethyltransferase (EC 2.1.2.11), encoded by 645462.11.peg.1449.
- proton + Nicotinamide adenine dinucleotide phosphate - reduced + 2-Dehydropantoate <=> Nicotinamide adenine dinucleotide phosphate + (R)-Pantoate in the cytosol. 2 dehydropantoate 2 reductase, encoded by 645462.11.peg.205 or 645462.11.peg.1501.
- ATP + (R)-Pantoate + beta-alanine => proton + AMP + Diphosphate + (R)-Pantothenate in the cytosol. pantothenate synthase (EC 6.3.2.1), encoded by 645462.11.peg.1448.
- ATP + (R)-Pantothenate => proton + ADP + D-4'-Phosphopantothenate in the cytosol. pantothenate kinase (EC 2.7.1.33), encoded by 645462.11.peg.3561.
- ATP + L-cysteine + D-4'-Phosphopantothenate => proton + AMP + Diphosphate + N-((R)-4-Phosphopantothenoyl)-L-cysteine in the cytosol. phosphopantothenate-cysteine ligase (EC 6.3.2, 6.3.2.5), encoded by 645462.11.peg.2581.
- proton + N-((R)-4-Phosphopantothenoyl)-L-cysteine => carbon dioxide + Pantetheine 4'-phosphate in the cytosol. phosphopantothenoylcysteine decarboxylase (EC 4.1.1.36), encoded by 645462.11.peg.2581 and 645462.11.peg.2581.
- proton + ATP + Pantetheine 4'-phosphate => Diphosphate + Dephospho-CoA in the cytosol. Phosphopantetheine adenylyltransferase (EC 2.7.7.3), encoded by 645462.11.peg.2550.
- ATP + Dephospho-CoA => proton + Coenzyme A + ADP in the cytosol. dephospho-CoA kinase (EC 2.7.1.24), encoded by 645462.11.peg.1036.
- CTP + L-cysteine + D-4'-Phosphopantothenate => proton + Diphosphate + CMP + N-((R)-4-Phosphopantothenoyl)-L-cysteine in the cytosol. (R)-4-Phosphopantothenate:L-cysteine ligase EC:6.3.2.5, encoded by 645462.11.peg.2581.

Genes: 645462.11.peg.3468, 645462.11.peg.1036, 645462.11.peg.205, 645462.11.peg.1501, 645462.11.peg.1449, 645462.11.peg.1448, 645462.11.peg.3561, 645462.11.peg.2581, 645462.11.peg.2550